Published model iAF1260: Alternate Carbon
Organism: Escherichia coli str. K-12 substr. MG1655
2 reactions and 1 gene.
The model file names no subsystems; reactions are grouped by the subsystem or pathway that their identifiers have in BiGG, VMH, KEGG or MetaCyc, so a group may be only a fragment of its pathway.

1. aconitate isomerase (spontaneous), EC 5.3.3.7
   trans-Aconitate ⇌ cis-Aconitate  (cytosol)
   Genes: none (spontaneous)

2. Trans-aconitate methyltransferase, EC 2.1.1.144
   trans-Aconitate + S-Adenosyl-L-methionine → E-3-carboxy-2-pentenedioate 6-methyl ester + S-Adenosyl-L-homocysteine  (cytosol)
   Genes: tam